One subsystem of filtered-Reactions.tbl (DriesClose/Validation-PaRMMoSaHN), a genome-scale metabolic model of an organism or community that the file does not name: 14 reactions and 1 gene.

1. CDPdiacylglycerol:sn-glycerol-3-phosphate 3-phosphatidyltransferase, EC 2.7.8.5
   Glycerol-3-phosphate + CDP-diacylglycerol <=> CMP + Phosphatidylglycerophosphate  (cytosol)
   Genes: MAHDIM_11365

2. Phosphatidylglycerol synthase (n-C12:0), EC 2.7.8.5
   Glycerol-3-phosphate + CDP-1,2-didodecanoylglycerol => CMP + Phosphatidylglycerophosphate didodecanoyl  (cytosol)
   Genes: MAHDIM_11365

3. Phosphatidylglycerol synthase (n-C14:0), EC 2.7.8.5
   Glycerol-3-phosphate + CDP-1,2-ditetradecanoylglycerol => CMP + Phosphatidylglycerophosphate ditetradecanoyl  (cytosol)
   Genes: MAHDIM_11365

4. Phosphatidylglycerol synthase (n-C14:1), EC 2.7.8.5
   Glycerol-3-phosphate + CDP-1,2-ditetradec-7-enoylglycerol => CMP + Phosphatidylglycerophosphate ditetradec-7-enoyl  (cytosol)
   Genes: MAHDIM_11365

5. Phosphatidylglycerol synthase (n-C16:0), EC 2.7.8.5
   Glycerol-3-phosphate + CDP-1,2-dihexadecanoylglycerol => CMP + Phosphatidylglycerophosphate dihexadecanoyl  (cytosol)
   Genes: MAHDIM_11365

6. Phosphatidylglycerol synthase (n-C16:1), EC 2.7.8.5
   Glycerol-3-phosphate + CDP-1,2-dihexadec-9-enoylglycerol => CMP + Phosphatidylglycerophosphate dihexadec-9-enoyl  (cytosol)
   Genes: MAHDIM_11365

7. Phosphatidylglycerol synthase (n-C18:0), EC 2.7.8.5
   Glycerol-3-phosphate + CDP-1,2-dioctadecanoylglycerol => CMP + Phosphatidylglycerophosphate dioctadecanoyl  (cytosol)
   Genes: MAHDIM_11365

8. Phosphatidylglycerol synthase (n-C18:1), EC 2.7.8.5
   Glycerol-3-phosphate + CDP-1,2-dioctadec-11-enoylglycerol => CMP + Phosphatidylglycerophosphate dioctadec-11-enoyl  (cytosol)
   Genes: MAHDIM_11365

9. isoheptadecanoyl-CDPdiacylglycerol:sn-glycerol-3-phosphate 3-phosphatidyltransferase, EC 2.7.8.5
   Glycerol-3-phosphate + CDP-1,2-diisoheptadecanoylglycerol <=> CMP + Diisoheptadecanoylphosphatidylglycerophosphate  (cytosol)
   Genes: MAHDIM_11365

10. anteisoheptadecanoyl-CDPdiacylglycerol:sn-glycerol-3-phosphate 3-phosphatidyltransferase, EC 2.7.8.5
   Glycerol-3-phosphate + CDP-1,2-dianteisoheptadecanoylglycerol <=> CMP + Dianteisoheptadecanoylphosphatidylglycerophosphate  (cytosol)
   Genes: MAHDIM_11365

11. isotetradecanoyl-CDPdiacylglycerol:sn-glycerol-3-phosphate 3-phosphatidyltransferase, EC 2.7.8.5
   Glycerol-3-phosphate + CDP-1,2-diisotetradecanoylglycerol <=> CMP + Diisotetradecanoylphosphatidylglycerophosphate  (cytosol)
   Genes: MAHDIM_11365

12. isopentadecanoyl-CDPdiacylglycerol:sn-glycerol-3-phosphate 3-phosphatidyltransferase, EC 2.7.8.5
   Glycerol-3-phosphate + CDP-1,2-diisopentadecanoylglycerol <=> CMP + Diisopentadecanoylphosphatidylglycerophosphate  (cytosol)
   Genes: MAHDIM_11365

13. anteisopentadecanoyl-CDPdiacylglycerol:sn-glycerol-3-phosphate 3-phosphatidyltransferase, EC 2.7.8.5
   Glycerol-3-phosphate + CDP-1,2-dianteisopentadecanoylglycerol <=> CMP + Dianteisopentadecanoylphosphatidylglycerophosphate  (cytosol)
   Genes: MAHDIM_11365

14. isohexadecanoyl-CDPdiacylglycerol:sn-glycerol-3-phosphate 3-phosphatidyltransferase, EC 2.7.8.5
   Glycerol-3-phosphate + CDP-1,2-diisohexadecanoylglycerol <=> CMP + Diisohexadecanoylphosphatidylglycerophosphate  (cytosol)
   Genes: MAHDIM_11365

Subsystem: cardiolipin biosynthesis I